One subsystem of GCA_900106755.1 (dienerlab/2026_strain_course), a genome-scale metabolic model of an organism or community that the file does not name: 3 reactions and 1 gene.

reaction | equation | compartment | EC | gene rule | PMID
2-iminopropanoate deaminase | H2O + 2-iminiopropanoate => Pyruvate + NH3 | cytosol | 3.5.99.10 | - | -
5,10-Methylenetetrahydrofolate:glycine hydroxymethyltransferase | H2O + Glycine + 5-10-Methylenetetrahydrofolate <=> L-Serine + Tetrahydrofolate | cytosol | 2.1.2.1 | FNNN01000012_1_43 | -
5,10-methylenetetrahydromethanopterin:glycine hydroxymethyltransferase | L-Serine + H4MPT => H2O + Glycine + 5,10-Methylenetetrahydromethanopterin | cytosol | 2.1.2.1 | FNNN01000012_1_43 | - Closed in the default model.

Subsystem: glycine betaine degradation III